sphingosine and sphingosine-1-phosphate metabolism in an organism or community that the file does not name
Subsystem of miBC2022_Adlercreutzia_murintestinalis_DSM112345-draft (thh32/MiMiC2), a genome-scale metabolic model of an organism or community that the file does not name. It holds 34 reactions and 5 genes.

1. Butanoate:CoA ligase (AMP-forming), EC 6.2.1.3
   ATP + CoA + Butyrate → H+ + AMP + PPi + Butyryl-CoA  (cytosol)
   Genes: NODE_11_length_80567_cov_14.797304_58611_60128
   KEGG R01176; MetaNetX MNXR106852

2. Palmitate:CoA ligase (AMP-forming), EC 6.2.1.3
   ATP + CoA + Palmitate → H+ + AMP + PPi + Palmitoyl-CoA  (cytosol)
   Genes: NODE_11_length_80567_cov_14.797304_58611_60128
   KEGG R01280; MetaNetX MNXR99153

3. hexadecanal:NADP+ delta2-oxidoreductase, EC 1.3.1.27
   H+ + NADPH + 2-trans-Hexadecenal → NADP + Hexadecanal  (cytosol)
   Genes: NODE_13_length_66189_cov_14.588532_52840_51743 or NODE_1_length_149582_cov_16.118143_40824_39700 or NODE_24_length_29950_cov_15.709671_26177_27595 or NODE_7_length_93220_cov_16.225363_58672_56960
   KEGG R02463; MetaNetX MNXR107525

4. FACOAL140(ISO), EC 6.2.1.3
   ATP + CoA + fa1 → AMP + PPi + fa1coa  (cytosol)
   Genes: NODE_11_length_80567_cov_14.797304_58611_60128

5. FACOAL150(anteiso), EC 6.2.1.3
   ATP + CoA + fa4 → AMP + PPi + fa4coa  (cytosol)
   Genes: NODE_11_length_80567_cov_14.797304_58611_60128

6. FACOAL150(ISO), EC 6.2.1.3
   ATP + CoA + fa3 → AMP + PPi + fa3coa  (cytosol)
   Genes: NODE_11_length_80567_cov_14.797304_58611_60128

7. FACOAL160(ISO), EC 6.2.1.3
   ATP + CoA + fa6 → AMP + PPi + fa6coa  (cytosol)
   Genes: NODE_11_length_80567_cov_14.797304_58611_60128

8. FACOAL170(anteiso), EC 6.2.1.3
   ATP + CoA + fa12 → AMP + PPi + fa12coa  (cytosol)
   Genes: NODE_11_length_80567_cov_14.797304_58611_60128

9. FACOAL170(ISO), EC 6.2.1.3
   ATP + CoA + fa11 → AMP + PPi + fa11coa  (cytosol)
   Genes: NODE_11_length_80567_cov_14.797304_58611_60128

10. acyl-coenzyme A ligase, EC 6.2.1.3
   ATP + CoA + Myristic acid → H+ + AMP + PPi + Myristoyl-CoA  (cytosol)
   Genes: NODE_11_length_80567_cov_14.797304_58611_60128

11. fatty-acid-CoA ligase (decanoate transport via vectoral Co-A coupling), EC 6.2.1.3
   ATP [cytosol] + CoA [cytosol] + H+ [extracellular space] + Decanoate [extracellular space] → 2 H+ [cytosol] + AMP [cytosol] + PPi [cytosol] + Decanoyl-CoA [cytosol]
   Genes: NODE_11_length_80567_cov_14.797304_58611_60128

12. fatty-acid-CoA ligase (dodecanoate transport via vectoral Co-A coupling), EC 6.2.1.3
   ATP [cytosol] + CoA [cytosol] + H+ [extracellular space] + ddca [extracellular space] → 2 H+ [cytosol] + AMP [cytosol] + PPi [cytosol] + Lauroyl-CoA [cytosol]
   Genes: NODE_11_length_80567_cov_14.797304_58611_60128

13. fatty-acid-CoA ligase (tetradecanoate transport via vectoral Co-A coupling), EC 6.2.1.3
   ATP [cytosol] + CoA [cytosol] + H+ [extracellular space] + Myristic acid [extracellular space] → 2 H+ [cytosol] + AMP [cytosol] + PPi [cytosol] + Myristoyl-CoA [cytosol]
   Genes: NODE_11_length_80567_cov_14.797304_58611_60128

14. fatty-acid-CoA ligase (tetradecenoate transport via vectoral Co-A coupling), EC 6.2.1.3
   ATP [cytosol] + CoA [cytosol] + H+ [extracellular space] + tetradecenoate [extracellular space] → H+ [cytosol] + AMP [cytosol] + PPi [cytosol] + Tetradecenoyl-CoA [cytosol]
   Genes: NODE_11_length_80567_cov_14.797304_58611_60128

15. fatty-acid-CoA ligase (hexadecanoate transport via vectoral Co-A coupling), EC 6.2.1.3
   ATP [cytosol] + CoA [cytosol] + H+ [extracellular space] + Palmitate [extracellular space] → 2 H+ [cytosol] + AMP [cytosol] + PPi [cytosol] + Palmitoyl-CoA [cytosol]
   Genes: NODE_11_length_80567_cov_14.797304_58611_60128

16. fatty-acid-CoA ligase (hexadecenoate transport via vectoral Co-A coupling), EC 6.2.1.3
   ATP [cytosol] + CoA [cytosol] + H+ [extracellular space] + hexadecenoate [extracellular space] → H+ [cytosol] + AMP [cytosol] + PPi [cytosol] + Hexadecenoyl-CoA [cytosol]
   Genes: NODE_11_length_80567_cov_14.797304_58611_60128

17. fatty-acid-CoA ligase (octadecanoate transport via vectoral Co-A coupling), EC 6.2.1.3
   ATP [cytosol] + CoA [cytosol] + H+ [extracellular space] + ocdca [extracellular space] → 2 H+ [cytosol] + AMP [cytosol] + PPi [cytosol] + strcoa [cytosol]
   Genes: NODE_11_length_80567_cov_14.797304_58611_60128

18. fatty-acid-CoA ligase (octadecenoate transport via vectoral Co-A coupling), EC 6.2.1.3
   ATP [cytosol] + CoA [cytosol] + H+ [extracellular space] + octadecenoate [extracellular space] → H+ [cytosol] + AMP [cytosol] + PPi [cytosol] + Octadecenoyl-CoA [cytosol]
   Genes: NODE_11_length_80567_cov_14.797304_58611_60128

19. fatty-acid-CoA ligase (hexanoate transport via vectoral Co-A coupling), EC 6.2.1.3
   ATP [cytosol] + CoA [cytosol] + H+ [extracellular space] + Hexanoate [extracellular space] → 2 H+ [cytosol] + AMP [cytosol] + PPi [cytosol] + Hexanoyl-CoA [cytosol]
   Genes: NODE_11_length_80567_cov_14.797304_58611_60128

20. fatty-acid-CoA ligase (octanoate transport via vectoral Co-A coupling), EC 6.2.1.3
   ATP [cytosol] + CoA [cytosol] + H+ [extracellular space] + octanoate [extracellular space] → 2 H+ [cytosol] + AMP [cytosol] + PPi [cytosol] + Octanoyl-CoA [cytosol]
   Genes: NODE_11_length_80567_cov_14.797304_58611_60128

21. octanoyl-CoA ligase, EC 6.2.1.3
   ATP + CoA + octanoate → H+ + AMP + PPi + Octanoyl-CoA  (cytosol)
   Genes: NODE_11_length_80567_cov_14.797304_58611_60128
   MetaNetX MNXR99205

22. fatty-acid--CoA ligase (octadecynoate), EC 6.2.1.3
   ATP + CoA + octadecynoate → AMP + PPi + Octadecynoyl-CoA  (cytosol)
   Genes: NODE_11_length_80567_cov_14.797304_58611_60128

23. acyl-coenzyme A ligase, EC 6.2.1.3
   ATP + CoA + ocdca → H+ + AMP + PPi + strcoa  (cytosol)
   Genes: NODE_11_length_80567_cov_14.797304_58611_60128
   MetaNetX MNXR99164

24. acyl-coenzyme A ligase, EC 6.2.1.3
   ATP + CoA + ddca → H+ + AMP + PPi + Lauroyl-CoA  (cytosol)
   Genes: NODE_11_length_80567_cov_14.797304_58611_60128
   MetaNetX MNXR120051

25. fatty-acid--CoA ligase (decanoate), peroxisomal, EC 6.2.1.3
   ATP + CoA + Decanoate → H+ + AMP + PPi + Decanoyl-CoA  (cytosol)
   Genes: NODE_11_length_80567_cov_14.797304_58611_60128
   MetaNetX MNXR118203

26. fatty-acid--CoA ligase (Iso-C16:1), EC 6.2.1.3
   ATP + CoA + Fatty acid (Iso-C16:1) ⇌ H+ + AMP + PPi + Iso-C16:1 CoA  (cytosol)
   Genes: NODE_11_length_80567_cov_14.797304_58611_60128

27. fatty-acid--CoA ligase (anteiso-C17:1), EC 6.2.1.3
   ATP + CoA + Fatty acid (Anteiso-C17:1) ⇌ H+ + AMP + PPi + Anteiso-C17:1 CoA  (cytosol)
   Genes: NODE_11_length_80567_cov_14.797304_58611_60128

28. fatty-acid--CoA ligase (Iso-C17:1), EC 6.2.1.3
   ATP + CoA + Fatty acid (Iso-C17:1) ⇌ H+ + AMP + PPi + Iso-C17:1 CoA  (cytosol)
   Genes: NODE_11_length_80567_cov_14.797304_58611_60128

29. fatty-acid--CoA ligase (Iso-C14:0), EC 6.2.1.3
   ATP + CoA + fa1 → AMP + PPi + Iso-C14:0 CoA  (cytosol)
   Genes: NODE_11_length_80567_cov_14.797304_58611_60128

30. fatty-acid--CoA ligase (anteiso-C15:0), EC 6.2.1.3
   ATP + CoA + fa4 → AMP + PPi + Anteiso-C15:0 CoA  (cytosol)
   Genes: NODE_11_length_80567_cov_14.797304_58611_60128

31. fatty-acid--CoA ligase (Iso-C15:0), EC 6.2.1.3
   ATP + CoA + fa3 → AMP + PPi + Iso-C15:0 CoA  (cytosol)
   Genes: NODE_11_length_80567_cov_14.797304_58611_60128

32. fatty-acid--CoA ligase (Iso-C16:0), EC 6.2.1.3
   ATP + CoA + fa6 → AMP + PPi + Iso-C16:0 CoA  (cytosol)
   Genes: NODE_11_length_80567_cov_14.797304_58611_60128

33. fatty-acid--CoA ligase (Iso-C17:0), EC 6.2.1.3
   ATP + CoA + fa11 → AMP + PPi + Iso-C17:0 CoA  (cytosol)
   Genes: NODE_11_length_80567_cov_14.797304_58611_60128

34. acyl coa transferase (c18:1(c9)), EC 6.2.1.3
   ATP + CoA + Oleate → H+ + AMP + PPi + cis-octadec-9-enoyl-coa  (cytosol)
   Genes: NODE_11_length_80567_cov_14.797304_58611_60128
   MetaNetX MNXR122919

Genes: NODE_11_length_80567_cov_14.797304_58611_60128, NODE_13_length_66189_cov_14.588532_52840_51743, NODE_1_length_149582_cov_16.118143_40824_39700, NODE_24_length_29950_cov_15.709671_26177_27595, NODE_7_length_93220_cov_16.225363_58672_56960